One subsystem of Achromobacter xylosoxidans GCA_001558755.2 (cristalzucsd/Achromobacter_xylosoxidans), a genome-scale metabolic model of Achromobacter xylosoxidans: 17 reactions and 18 genes.
The model file names no subsystems; reactions are grouped by the subsystem or pathway that their identifiers have in BiGG, VMH, KEGG or MetaCyc, so a group may be only a fragment of its pathway.

1. Allantoinase, EC 3.5.2.5
   H2O + Allantoin -> H+ + Allantoate  (cytoplasm)
   Genes: G_AMG40345__46__1

2. Allantoate amidinohydrolase
   2 H+ + H2O + Allantoate -> Ammonium + S-ureidoglycine + CO2  (cytoplasm)
   Genes: G_AMG36044__46__1

3. Ureidoglycine aminohydrolase
   H2O + S-ureidoglycine -> Ammonium + (-)-Ureidoglycolate  (cytoplasm)

4. Ureidoglycolate hydrolase, EC 3.5.3.19, 3.5.1.116
   2 H+ + H2O + (-)-Ureidoglycolate -> Glyoxylate + 2 Ammonium + CO2  (cytoplasm)

5. Nitric oxide dioxygenase, EC 1.14.12.17
   2 O2 + 2 Nitric oxide + NADPH -> H+ + NADP+ + 2 Nitrate  (cytoplasm)
   Genes: G_AMG35958__46__1

6. Nitrate reductase (NADH), EC 1.7.1.2
   H+ + NADH + Nitrate <-> NAD+ + H2O + Nitrite  (cytoplasm)
   Genes: G_AMG38872__46__1 and G_AMG38872__46__1

7. Nitrate reductase (NADH), EC 1.7.1.4
   5 H+ + 3 NADPH + Nitrite <-> Ammonium + 3 NADP+ + 2 H2O  (cytoplasm)
   Genes: G_AMG40374__46__1 and G_AMG38873__46__1

8. Nitric oxide dioxygenase, EC 1.14.12.17
   2 O2 + 2 Nitric oxide + NADH -> H+ + NAD+ + 2 Nitrate  (cytoplasm)
   Genes: G_AMG35958__46__1

9. Phenethylamine oxidase, EC 1.4.3.4, 1.4.3.22, 1.4.3.21, 1.4.3.6
   Phenethylamine + H2O + O2 -> Ammonium + Phenylacetaldehyde + Hydrogen peroxide  (periplasm)

10. Urea carboxylase, EC 6.3.4.6
   Urea + ATP + Bicarbonate <-> H+ + ADP + Phosphate + Allophanate  (cytoplasm)
   Genes: G_AMG39002__46__1

11. Allophanate hydrolase, EC 3.5.1.54
   3 H+ + H2O + Allophanate <-> 2 Ammonium + 2 CO2  (cytoplasm)
   Genes: ((G_AMG37456__46__1 or G_AMG37688__46__1) and (G_AMG37687__46__1 or G_AMG37457__46__1)) or G_AMG39001__46__1

12. Nitrate reductase (Ubiquinol-8)
   H2O [periplasm] + Nitrite [periplasm] + Ubiquinone-8 [cytoplasm] <-> Ubiquinol-8 [cytoplasm] + Nitrate [periplasm]

13. Oxamate transcarbamoylase, EC 2.1.3.5
   Phosphate + Oxalureate -> Oxamate + Carbamoyl phosphate  (cytoplasm)
   Genes: G_AMG39452__46__1

14. Carbamate kinase, EC 2.7.2.2
   Ammonium + ATP + CO2 <-> 2 H+ + ADP + Carbamoyl phosphate  (cytoplasm)
   Genes: G_AMG40115__46__2

15. Formamidase, EC 3.5.1.49
   H2O + Formamide -> Ammonium + Formate  (cytoplasm)
   Genes: G_AMG39823__46__1

16. NADH:flavorubredoxin oxidoreductase, EC 1.7.1.14
   H+ + 2 Nitric oxide + NADH -> NAD+ + Nitrous oxide + H2O  (cytoplasm)
   Genes: G_AMG35245__46__1 and G_AMG37342__46__1

17. Cyanate aminohydrolase, EC 4.2.1.104
   3 H+ + Cyanate + Bicarbonate -> Ammonium + 2 CO2  (cytoplasm)
   Genes: G_AMG40455__46__1

Subsystem: Nitrogen metabolism